Transport, Inner Membrane in an organism or community that the file does not name (part 1 of 2)
Subsystem of SRR9220528.asm1 (Gibbons-Lab/2021_microbiome_course_data), a genome-scale metabolic model of an organism or community that the file does not name. It holds 173 reactions and 123 genes.
The model file names no subsystems; reactions are grouped by the subsystem or pathway that their identifiers have in BiGG, VMH, KEGG or MetaCyc, so a group may be only a fragment of its pathway.

1. 1,2 diacylglycerol transport via flipping (periplasm to cytoplasm, n-C14:0) (12DGR140tipp)
   1,2-Diacyl-sn-glycerol (ditetradecanoyl, n-C14:0) [periplasm] → 1,2-Diacyl-sn-glycerol (ditetradecanoyl, n-C14:0) [cytosol]

2. 1,2 diacylglycerol transport via flipping (periplasm to cytoplasm, n-C14:1) (12DGR141tipp)
   1,2-Diacyl-sn-glycerol (ditetradec-7-enoyl, n-C14:1) [periplasm] → 1,2-Diacyl-sn-glycerol (ditetradec-7-enoyl, n-C14:1) [cytosol]

3. 1,2 diacylglycerol transport via flipping (periplasm to cytoplasm, n-C16:0) (12DGR160tipp)
   1,2-Diacyl-sn-glycerol (dihexadecanoyl, n-C16:0) [periplasm] → 1,2-Diacyl-sn-glycerol (dihexadecanoyl, n-C16:0) [cytosol]

4. 1,2 diacylglycerol transport via flipping (periplasm to cytoplasm, n-C16:1) (12DGR161tipp)
   1,2-Diacyl-sn-glycerol (dihexadec-9-enoyl, n-C16:1) [periplasm] → 1,2-Diacyl-sn-glycerol (dihexadec-9-enoyl, n-C16:1) [cytosol]

5. 1,2 diacylglycerol transport via flipping (periplasm to cytoplasm, n-C18:0) (12DGR180tipp)
   1,2-Diacyl-sn-glycerol (dioctadecanoyl, n-C18:0) [periplasm] → 1,2-Diacyl-sn-glycerol (dioctadecanoyl, n-C18:0) [cytosol]

6. 1,2 diacylglycerol transport via flipping (periplasm to cytoplasm, n-C18:1) (12DGR181tipp)
   1,2-Diacyl-sn-glycerol (dioctadec-11-enoyl, n-C18:1) [periplasm] → 1,2-Diacyl-sn-glycerol (dioctadec-11-enoyl, n-C18:1) [cytosol]

7. 2-Acyl-sn-glycero-3-phosphatidate (n-C12:0) transporter via facilitated diffusion (periplasm) (2AGPA120tipp)
   2-dodecanoyl-sn-glycerol 3-phosphate [periplasm] → 2-dodecanoyl-sn-glycerol 3-phosphate [cytosol]

8. 2-Acyl-sn-glycero-3-phosphoethanolamine (n-C12:0) transporter via facilitated diffusion (periplasm) (2AGPE120tipp)
   2-Acyl-sn-glycero-3-phosphoethanolamine (n-C12:0) [periplasm] → 2-Acyl-sn-glycero-3-phosphoethanolamine (n-C12:0) [cytosol]

9. 2-Acyl-sn-glycero-3-phosphoethanolamine (n-C14:1) transporter via facilitated diffusion (periplasm) (2AGPE141tipp)
   2-Acyl-sn-glycero-3-phosphoethanolamine (n-C14:1) [periplasm] → 2-Acyl-sn-glycero-3-phosphoethanolamine (n-C14:1) [cytosol]

10. N-Acetyl-D-glucosamine transport via PEP:Pyr PTS  (periplasm) (ACGAptspp)
   N-Acetyl-D-glucosamine [periplasm] + Phosphoenolpyruvate [cytosol] → N-Acetyl-D-glucosamine 6-phosphate [cytosol] + Pyruvate [cytosol]
   Genes: (k141_54_123 and k141_8_52) or (k141_54_123 and k141_8_51 and k141_8_52)

11. N-acetyl-D-mannosamine transport via PTS  (periplasm) (ACMANAptspp)
   N-Acetyl-D-mannosamine [periplasm] + Phosphoenolpyruvate [cytosol] → N-Acetyl-D-mannosamine 6-phosphate [cytosol] + Pyruvate [cytosol]
   Genes: (k141_16_29 and k141_16_30 and k141_16_31 and k141_8_52) or (k141_16_29 and k141_16_30 and k141_16_31 and k141_8_51 and k141_8_52)

12. N-acetylmuramate transport via PEP:Pyr PTS (periplasm) (ACMUMptspp)
   N-Acetylmuramate [periplasm] + Phosphoenolpyruvate [cytosol] → N-acetylmuramate 6-phosphate [cytosol] + Pyruvate [cytosol]
   Genes: (k141_8_51 and k141_8_52) or (k141_11_295 and k141_8_51 and k141_8_52)

13. Adenine transport via proton symport (reversible) (periplasm) (ADEt2rpp)
   Adenine [periplasm] + H+ [periplasm] → Adenine [cytosol] + H+ [cytosol]
   Genes: k141_17_67 or k141_57_27

14. Adenosine transport in via proton symport (periplasm) (ADNt2pp)
   Adenosine [periplasm] + H+ [periplasm] → Adenosine [cytosol] + H+ [cytosol]
   Genes: k141_61_27

15. D-alanyl-D-alanine (DalaDala) transport via ABC system (periplasm) (ALAALAabcpp)
   D-Alanyl-D-alanine [periplasm] + ATP [cytosol] + H2O [cytosol] → ADP [cytosol] + D-Alanyl-D-alanine [cytosol] + H+ [cytosol] + Phosphate [cytosol]
   Genes: k141_16_94 or (k141_0_290 and k141_0_291 and k141_54_70) or (k141_0_289 and k141_0_291 and k141_0_292 and k141_54_71) or (k141_0_291 and k141_0_292 and k141_54_70 and k141_54_71) or (k141_0_291 and k141_0_294 and k141_54_70 and k141_54_71) or (k141_0_290 and k141_0_291 and k141_0_292 and k141_0_294 and k141_54_70) or (k141_0_291 and k141_0_292 and k141_0_294 and k141_54_70 and k141_54_71)

16. D-allose transport via ABC system (periplasm) (ALLabcpp)
   D-Allose [periplasm] + ATP [cytosol] + H2O [cytosol] → ADP [cytosol] + D-Allose [cytosol] + H+ [cytosol] + Phosphate [cytosol]
   Genes: k141_54_137

17. Arbutin transport via PEP:Pyr PTS (periplasm) (ARBTptspp)
   Arbutin [periplasm] + Phosphoenolpyruvate [cytosol] → Arbutin 6-phosphate [cytosol] + Pyruvate [cytosol]
   Genes: (k141_11_246 and k141_8_51 and k141_8_52) or (k141_14_186 and k141_8_51 and k141_8_52)

18. L-arginine transport via ABC system (periplasm) (ARGabcpp), EC 3.6.3.21
   L-Arginine [periplasm] + ATP [cytosol] + H2O [cytosol] → ADP [cytosol] + L-Arginine [cytosol] + H+ [cytosol] + Phosphate [cytosol]
   Genes: k141_34_11 or k141_54_17 or (k141_13_43 and k141_34_11) or (k141_19_2 and k141_19_3) or (k141_19_2 and k141_8_32) or (k141_54_16 and k141_61_167) or (k141_54_17 and k141_61_165)

19. Arginine/ornithine antiporter (periplasm) (ARGORNt7pp)
   L-Arginine [periplasm] + Ornithine [cytosol] ⇌ L-Arginine [cytosol] + Ornithine [periplasm]
   Genes: k141_11_298

20. Ornithine transport via ABC system (periplasm) (ORNabcpp), EC 3.6.3.21
   ATP [cytosol] + H2O [cytosol] + Ornithine [periplasm] → ADP [cytosol] + H+ [cytosol] + Ornithine [cytosol] + Phosphate [cytosol]
   Genes: k141_54_17 or (k141_54_16 and k141_61_167) or (k141_54_17 and k141_61_165) or (k141_34_11 and k141_34_12 and k141_54_16 and k141_8_32)

21. L lysine transport in via proton symport  periplasm (ARGt2pp)
   L-Arginine [periplasm] + H+ [periplasm] → L-Arginine [cytosol] + H+ [cytosol]
   Genes: k141_34_49

22. L-asparagine reversible transport via proton symport (periplasm) (ASNt2rpp)
   L-Asparagine [periplasm] + H+ [periplasm] → L-Asparagine [cytosol] + H+ [cytosol]
   Genes: k141_17_58

23. L-aspartate transport via ABC system (periplasm) (ASPabcpp), EC 3.6.3.21
   L-Aspartate [periplasm] + ATP [cytosol] + H2O [cytosol] → ADP [cytosol] + L-Aspartate [cytosol] + H+ [cytosol] + Phosphate [cytosol]
   Genes: (k141_19_2 and k141_8_32) or (k141_61_166 and k141_61_168) or (k141_61_165 and k141_61_166 and k141_61_168)

24. L-aspartate uptake via facillitated diffusion (ASPtpp)
   L-Aspartate [periplasm] ⇌ L-Aspartate [cytosol]
   Genes: k141_16_21

25. L-aspartate transport in via proton symport (periplasm) (ASPt2pp)
   L-Aspartate [periplasm] + H+ [periplasm] → L-Aspartate [cytosol] + H+ [cytosol]
   Genes: k141_17_128

26. Beta-alanine transport in via proton symport (periplasm) (BALAt2pp)
   Beta-Alanine [periplasm] + H+ [periplasm] → Beta-Alanine [cytosol] + H+ [cytosol]
   Genes: k141_34_71 or k141_54_18

27. Calcium transport via ABC system (periplasm) (CA2abcpp), EC 3.6.3.8
   ATP [cytosol] + Calcium [periplasm] + H2O [cytosol] → ADP [cytosol] + Calcium [cytosol] + H+ [cytosol] + Phosphate [cytosol]
   Genes: k141_11_274 or k141_57_16 or k141_5_30

28. Cellobiose transport via PEPPyr PTS (CELBpts)
   Cellobiose [extracellular space] + Phosphoenolpyruvate [cytosol] → 6-Phospho-beta-D-glucosyl-(1,4)-D-glucose [cytosol] + Pyruvate [cytosol]
   Genes: (k141_8_51 and k141_8_52) or (k141_11_246 and k141_8_51 and k141_8_52) or (k141_17_21 and k141_3_146 and k141_8_51) or (k141_3_106 and k141_8_51 and k141_8_52) or (k141_16_69 and k141_3_106 and k141_8_51 and k141_8_52) or (k141_16_69 and k141_17_21 and k141_43_22 and k141_8_51 and k141_8_52) or (k141_16_69 and k141_17_41 and k141_3_106 and k141_8_51 and k141_8_52) or (k141_17_21 and k141_17_40 and k141_17_42 and k141_8_51 and k141_8_52)

29. L-Cysteinylglycine (Cys-Gly) transport via ABC system (periplasm) (CGLYabcpp)
   ATP [cytosol] + Cys Gly [periplasm] + H2O [cytosol] → ADP [cytosol] + Cys Gly [cytosol] + H+ [cytosol] + Phosphate [cytosol]
   Genes: (k141_0_290 and k141_0_291 and k141_54_70) or (k141_0_289 and k141_0_291 and k141_0_292 and k141_54_71) or (k141_0_291 and k141_0_292 and k141_54_70 and k141_54_71) or (k141_0_291 and k141_0_294 and k141_54_70 and k141_54_71) or (k141_0_290 and k141_0_291 and k141_0_292 and k141_0_294 and k141_54_70) or (k141_0_291 and k141_0_292 and k141_0_294 and k141_54_70 and k141_54_71)

30. Chitobiose transport via PEP:Pyr PTS (periplasm) (CHTBSptspp)
   N,N'-diacetylchitobiose [periplasm] + Phosphoenolpyruvate [cytosol] → Diacetylchitobiose-6-phosphate [cytosol] + Pyruvate [cytosol]
   Genes: k141_8_51 or (k141_17_21 and k141_17_40 and k141_17_42 and k141_8_51 and k141_8_52)

31. CO2 transporter via diffusion (periplasm) (CO2tpp)
   CO2 [periplasm] ⇌ CO2 [cytosol]
   Genes: none (spontaneous)

32. Crotonobetaine transport via ABC system (periplasm) (CTBTabcpp)
   ATP [cytosol] + Crotonobetaine [periplasm] + H2O [cytosol] → ADP [cytosol] + Crotonobetaine [cytosol] + H+ [cytosol] + Phosphate [cytosol]
   Genes: k141_11_121 and k141_11_122

33. Cronobetaine outward transport (H+ antiport) (CTBTt2rpp)
   Crotonobetaine [periplasm] + H+ [periplasm] ⇌ Crotonobetaine [cytosol] + H+ [cytosol]
   Genes: k141_11_242

34. Copper transport via ABC system (periplasm) (CUabcpp), EC 3.6.3.4
   ATP [cytosol] + Copper [periplasm] + H2O [cytosol] → ADP [cytosol] + Copper [cytosol] + H+ [cytosol] + Phosphate [cytosol]
   Genes: k141_14_137 or (k141_13_94 and k141_13_95)

35. Cytidine transport in via proton symport (periplasm) (CYTDt2pp)
   Cytidine [periplasm] + H+ [periplasm] → Cytidine [cytosol] + H+ [cytosol]
   Genes: k141_61_27

36. Deoxyadenosine transport in via proton symport (periplasm) (DADNt2pp)
   Deoxyadenosine [periplasm] + H+ [periplasm] → Deoxyadenosine [cytosol] + H+ [cytosol]
   Genes: k141_61_27

37. D-alanine transport in via proton symport (periplasm) (DALAt2pp)
   D-Alanine [periplasm] + H+ [periplasm] → D-Alanine [cytosol] + H+ [cytosol]
   Genes: k141_34_71 or k141_54_18

38. Deoxycytidine transport in via proton symport (periplasm) (DCYTt2pp)
   Deoxycytidine [periplasm] + H+ [periplasm] → Deoxycytidine [cytosol] + H+ [cytosol]
   Genes: k141_61_27

39. D-serine transport in via proton symport (periplasm) (DSERt2pp)
   H+ [periplasm] + D-Serine [periplasm] → H+ [cytosol] + D-Serine [cytosol]
   Genes: k141_34_71 or k141_54_18

40. Deoxyuridine transport in via proton symport (periplasm) (DURIt2pp)
   Deoxyuridine [periplasm] + H+ [periplasm] → Deoxyuridine [cytosol] + H+ [cytosol]
   Genes: k141_61_27

41. Ethanolamine transport in via proton symport (ETHAt2pp)
   Ethanolamine [periplasm] + H+ [periplasm] → Ethanolamine [cytosol] + H+ [cytosol]
   Genes: k141_34_49

42. Iron (III) transport via ABC system (GTP) (periplasm) (FE3Gabcpp)
   Iron (Fe3+) [periplasm] + GTP [cytosol] + H2O [cytosol] → Iron (Fe3+) [cytosol] + GDP [cytosol] + H+ [cytosol] + Phosphate [cytosol]
   Genes: k141_11_118

43. Enterochelin transport2 via ABC system periplasm (FEENTER2tpp)
   ATP [cytosol] + Enterochelin [cytosol] + H2O [cytosol] → ADP [cytosol] + Enterochelin [periplasm] + H+ [cytosol] + Phosphate [cytosol]
   Genes: k141_11_157 or k141_14_191

44. Fructose transport via PEP:Pyr PTS (f6p generating) (periplasm) (FRUpts2pp)
   D-Fructose [periplasm] + Phosphoenolpyruvate [cytosol] → D-Fructose 6-phosphate [cytosol] + Pyruvate [cytosol]
   Genes: (k141_16_29 and k141_16_30 and k141_16_31 and k141_8_52) or (k141_16_29 and k141_16_30 and k141_16_31 and k141_8_51 and k141_8_52)

45. D-fructose transport via PEP:Pyr PTS (periplasm) (FRUptspp)
   D-Fructose [periplasm] + Phosphoenolpyruvate [cytosol] → D-Fructose 1-phosphate [cytosol] + Pyruvate [cytosol]
   Genes: (k141_3_19 and k141_8_51) or (k141_3_19 and k141_8_52) or (k141_3_19 and k141_8_51 and k141_8_52)

46. Fumarate transport via diffusion in (periplasm) (FUMt1pp)
   Fumarate [periplasm] ⇌ Fumarate [cytosol]
   Genes: k141_16_21

47. Sn-glycerol-3-phosphocholine transport via ABC system (periplasm) (G3PCabcpp)
   ATP [cytosol] + Sn-Glycero-3-phosphocholine [periplasm] + H2O [cytosol] → ADP [cytosol] + Sn-Glycero-3-phosphocholine [cytosol] + H+ [cytosol] + Phosphate [cytosol]
   Genes: (k141_0_270 and k141_34_54) or (k141_0_21 and k141_0_270 and k141_34_54) or (k141_0_270 and k141_34_54 and k141_34_56)

48. Sn-glycerol-3-phosphoethanolamine transport via ABC system (periplasm) (G3PEabcpp)
   ATP [cytosol] + Sn-Glycero-3-phosphoethanolamine [periplasm] + H2O [cytosol] → ADP [cytosol] + Sn-Glycero-3-phosphoethanolamine [cytosol] + H+ [cytosol] + Phosphate [cytosol]
   Genes: (k141_0_270 and k141_34_54) or (k141_0_21 and k141_0_270 and k141_34_54) or (k141_0_270 and k141_34_54 and k141_34_56)

49. Sn-glycerol-3-phosphoglycerol transport via ABC system (periplasm) (G3PGabcpp)
   ATP [cytosol] + Glycerophosphoglycerol [periplasm] + H2O [cytosol] → ADP [cytosol] + Glycerophosphoglycerol [cytosol] + H+ [cytosol] + Phosphate [cytosol]
   Genes: (k141_0_270 and k141_34_54) or (k141_0_21 and k141_0_270 and k141_34_54) or (k141_0_270 and k141_34_54 and k141_34_56)

50. Sn-glycerol-3-phosphoethanolamine transport via ABC system (periplasm) (G3PIabcpp)
   ATP [cytosol] + Sn-Glycero-3-phospho-1-inositol [periplasm] + H2O [cytosol] → ADP [cytosol] + Sn-Glycero-3-phospho-1-inositol [cytosol] + H+ [cytosol] + Phosphate [cytosol]
   Genes: (k141_0_270 and k141_34_54) or (k141_0_21 and k141_0_270 and k141_34_54) or (k141_0_270 and k141_34_54 and k141_34_56)

51. Sn-glycerol-3-phosphoserine transport via ABC system (periplasm) (G3PSabcpp)
   ATP [cytosol] + Glycerophosphoserine [periplasm] + H2O [cytosol] → ADP [cytosol] + Glycerophosphoserine [cytosol] + H+ [cytosol] + Phosphate [cytosol]
   Genes: (k141_0_270 and k141_34_54) or (k141_0_21 and k141_0_270 and k141_34_54) or (k141_0_270 and k141_34_54 and k141_34_56)

52. D-galactose transport via ABC system (periplasm) (GALabcpp), EC 3.6.3.17
   ATP [cytosol] + D-Galactose [periplasm] + H2O [cytosol] → ADP [cytosol] + D-Galactose [cytosol] + H+ [cytosol] + Phosphate [cytosol]
   Genes: k141_54_136 or k141_54_137 or (k141_11_236 and k141_54_136) or (k141_16_94 and k141_54_136)

53. D-glucosamine transport via PEP:Pyr PTS (periplasm) (GAMptspp)
   D-Glucosamine [periplasm] + Phosphoenolpyruvate [cytosol] → D-Glucosamine 6-phosphate [cytosol] + Pyruvate [cytosol]
   Genes: (k141_16_29 and k141_16_30 and k141_16_31 and k141_8_52) or (k141_16_29 and k141_16_30 and k141_16_31 and k141_8_51 and k141_8_52)

54. D-glucose transport via ABC system (periplasm) (GLCabcpp), EC 3.6.3.17
   ATP [cytosol] + D-Glucose [periplasm] + H2O [cytosol] → ADP [cytosol] + D-Glucose [cytosol] + H+ [cytosol] + Phosphate [cytosol]
   Genes: k141_54_137 or (k141_0_20 and k141_0_270)

55. D-glucose transport via PEP:Pyr PTS (periplasm) (GLCptspp)
   D-Glucose [periplasm] + Phosphoenolpyruvate [cytosol] → D-Glucose 6-phosphate [cytosol] + Pyruvate [cytosol]
   Genes: k141_8_52 or (k141_54_123 and k141_8_52) or (k141_8_51 and k141_8_52) or (k141_0_209 and k141_8_51 and k141_8_52) or (k141_54_123 and k141_8_51 and k141_8_52) or (k141_16_29 and k141_16_30 and k141_16_31 and k141_8_52) or (k141_16_29 and k141_16_30 and k141_16_31 and k141_8_51 and k141_8_52)

56. L-glutamine transport via ABC system (periplasm) (GLNabcpp), EC 3.6.3.21
   ATP [cytosol] + L-Glutamine [periplasm] + H2O [cytosol] → ADP [cytosol] + L-Glutamine [cytosol] + H+ [cytosol] + Phosphate [cytosol]
   Genes: (k141_19_2 and k141_19_3) or (k141_19_2 and k141_19_3 and k141_54_16)

57. 4-aminobutyrate/glutamate antiport (periplasm) (GLUABUTt7pp)
   4-Aminobutanoate [cytosol] + L-Glutamate [periplasm] ⇌ 4-Aminobutanoate [periplasm] + L-Glutamate [cytosol]
   Genes: k141_11_287

58. L-glutamate transport via ABC system (periplasm) (GLUabcpp), EC 3.6.3.21
   ATP [cytosol] + L-Glutamate [periplasm] + H2O [cytosol] → ADP [cytosol] + L-Glutamate [cytosol] + H+ [cytosol] + Phosphate [cytosol]
   Genes: (k141_19_2 and k141_8_32) or (k141_61_166 and k141_61_168) or (k141_61_165 and k141_61_166 and k141_61_168)

59. L-glutamate transport via proton symport, reversible (periplasm) (GLUt2rpp)
   L-Glutamate [periplasm] + H+ [periplasm] → L-Glutamate [cytosol] + H+ [cytosol]
   Genes: k141_17_128 or k141_61_167

60. Na+/glutamate symport (periplasm) (GLUt4pp)
   L-Glutamate [periplasm] + Sodium [periplasm] → L-Glutamate [cytosol] + Sodium [cytosol]
   Genes: k141_61_167

61. Sn-Glycerol 3-phosphate transport via ABC system (periplasm) (GLYC3Pabcpp), EC 3.6.3.20
   ATP [cytosol] + Glycerol 3-phosphate [periplasm] + H2O [cytosol] → ADP [cytosol] + Glycerol 3-phosphate [cytosol] + H+ [cytosol] + Phosphate [cytosol]
   Genes: (k141_0_270 and k141_34_54) or (k141_0_21 and k141_0_270 and k141_34_54) or (k141_0_270 and k141_34_54 and k141_34_56)

62. Glycerol transport via channel (periplasm) (GLYCtpp)
   Glycerol [cytosol] ⇌ Glycerol [periplasm]
   Genes: k141_17_84 (can also be spontaneous)

63. Guanine transport in via proton symport (periplasm) (GUAt2pp)
   Guanine [periplasm] + H+ [periplasm] → Guanine [cytosol] + H+ [cytosol]
   Genes: k141_17_67 or k141_57_27

64. Guanine transport via diffusion (periplasm) (GUAtpp)
   Guanine [periplasm] ⇌ Guanine [cytosol]
   Genes: k141_17_67 or k141_57_27

65. H2O transport via diffusion (periplasm) (H2Otpp)
   H2O [periplasm] ⇌ H2O [cytosol]
   Genes: none (spontaneous)

66. Mercury  Hg2  transport via diffusion  periplasm to cytoplasm (HG2tppi)
   Mercury charged 2 [periplasm] → Mercury charged 2 [cytosol]

67. L-histidine transport via ABC system (periplasm) (HISabcpp), EC 3.6.3.21
   ATP [cytosol] + H2O [cytosol] + L-Histidine [periplasm] → ADP [cytosol] + H+ [cytosol] + L-Histidine [cytosol] + Phosphate [cytosol]
   Genes: k141_54_17 or (k141_19_2 and k141_8_32) or (k141_3_79 and k141_60_16) or (k141_54_17 and k141_61_165)

68. L-histidine reversible transport via proton symport (periplasm) (HISt2rpp)
   H+ [periplasm] + L-Histidine [periplasm] → H+ [cytosol] + L-Histidine [cytosol]
   Genes: k141_11_283 or k141_34_71 or k141_54_18

69. Hypoxanthine transport in via proton symport (periplasm) (HXANt2pp)
   H+ [periplasm] + Hypoxanthine [periplasm] → H+ [cytosol] + Hypoxanthine [cytosol]
   Genes: k141_17_67

70. Hypoxanthine transport (periplasm) (HYXNtpp)
   Hypoxanthine [periplasm] ⇌ Hypoxanthine [cytosol]
   Genes: k141_17_67

71. Inosine transport in via proton symport (periplasm) (INSt2pp)
   H+ [periplasm] + Inosine [periplasm] → H+ [cytosol] + Inosine [cytosol]
   Genes: k141_61_27

72. Lactose transport via proton aniport (periplasm) (LCTSt3ipp)
   H+ [periplasm] + Lactose [cytosol] → H+ [cytosol] + Lactose [periplasm]
   Genes: k141_34_63

73. L-lysine transport via ABC system (periplasm) (LYSabcpp), EC 3.6.3.21
   ATP [cytosol] + H2O [cytosol] + L-Lysine [periplasm] → ADP [cytosol] + H+ [cytosol] + L-Lysine [cytosol] + Phosphate [cytosol]
   Genes: k141_54_17 or (k141_19_2 and k141_19_3) or (k141_19_2 and k141_54_16) or (k141_54_16 and k141_61_167) or (k141_54_17 and k141_61_165) or (k141_34_11 and k141_34_12 and k141_54_16 and k141_8_32)

74. Maltohexaose transport via ABC system (periplasm) (MALTHXabcpp)
   ATP [cytosol] + H2O [cytosol] + Maltohexaose [periplasm] → ADP [cytosol] + H+ [cytosol] + Maltohexaose [cytosol] + Phosphate [cytosol]
   Genes: k141_0_270 and k141_31_18 and k141_43_143

75. Maltose transport via ABC system (periplasm) (MALTabcpp), EC 3.6.3.19
   ATP [cytosol] + H2O [cytosol] + Maltose [periplasm] → ADP [cytosol] + H+ [cytosol] + Maltose [cytosol] + Phosphate [cytosol]
   Genes: k141_0_270 and k141_31_18 and k141_43_143

76. Maltose transport via PEP:Pyr PTS (periplasm) (MALTptspp)
   Maltose [periplasm] + Phosphoenolpyruvate [cytosol] → Maltose 6'-phosphate [cytosol] + Pyruvate [cytosol]
   Genes: k141_8_52 or (k141_8_51 and k141_8_52) or (k141_0_209 and k141_8_51 and k141_8_52)

77. Malate transport via proton symport (2 H) (periplasm) (MALt2_2pp)
   2 H+ [periplasm] + L-Malate [periplasm] → 2 H+ [cytosol] + L-Malate [cytosol]
   Genes: k141_11_69

78. 2-O-alpha-mannosyl-D-glycerate transport via PEP:Pyr PTS (periplasm) (MANGLYCptspp)
   2(alpha-D-Mannosyl)-D-glycerate [periplasm] + Phosphoenolpyruvate [cytosol] → 2(alpha-D-Mannosyl-6-phosphate)-D-glycerate [cytosol] + Pyruvate [cytosol]
   Genes: k141_11_22 and k141_8_51 and k141_8_52

79. D-mannose transport via PEP:Pyr PTS (periplasm) (MANptspp)
   D-Mannose [periplasm] + Phosphoenolpyruvate [cytosol] → D-Mannose 6-phosphate [cytosol] + Pyruvate [cytosol]
   Genes: (k141_16_29 and k141_16_30 and k141_16_31 and k141_8_52) or (k141_16_29 and k141_16_30 and k141_16_31 and k141_8_51 and k141_8_52)

80. Manganese (Mn+2) transport in via proton symport (periplasm) (MNt2pp)
   H+ [periplasm] + Manganese [periplasm] → H+ [cytosol] + Manganese [cytosol]
   Genes: k141_14_193 or (k141_34_68 and k141_34_69)

81. Phosphatidate transport via ABC system (n-C12:0, periplasm) (PA120abcpp)
   ATP [cytosol] + H2O [cytosol] + 1,2-didodecanoyl-sn-glycerol 3-phosphate [cytosol] → ADP [cytosol] + H+ [cytosol] + 1,2-didodecanoyl-sn-glycerol 3-phosphate [periplasm] + Phosphate [cytosol]
   Genes: k141_0_263 or k141_11_157

82. Phosphatidate transport via ABC system (n-C14:0, periplasm) (PA140abcpp)
   ATP [cytosol] + H2O [cytosol] + 1,2-ditetradecanoyl-sn-glycerol 3-phosphate [cytosol] → ADP [cytosol] + H+ [cytosol] + 1,2-ditetradecanoyl-sn-glycerol 3-phosphate [periplasm] + Phosphate [cytosol]
   Genes: k141_11_157

83. Phosphatidate transport via ABC system (n-C14:1, periplasm) (PA141abcpp)
   ATP [cytosol] + H2O [cytosol] + 1,2-ditetradec-7-enoyl-sn-glycerol 3-phosphate [cytosol] → ADP [cytosol] + H+ [cytosol] + 1,2-ditetradec-7-enoyl-sn-glycerol 3-phosphate [periplasm] + Phosphate [cytosol]
   Genes: k141_11_157

84. Phosphatidate transport via ABC system (n-C16:0, periplasm) (PA160abcpp)
   ATP [cytosol] + H2O [cytosol] + 1,2-dihexadecanoyl-sn-glycerol 3-phosphate [cytosol] → ADP [cytosol] + H+ [cytosol] + 1,2-dihexadecanoyl-sn-glycerol 3-phosphate [periplasm] + Phosphate [cytosol]
   Genes: k141_0_263 or k141_11_157